Path2Models BMID000000141804: Citrate cycle (TCA cycle)
Organism: Sulfurimonas autotrophica (strain ATCC BAA-671 / DSM 16294 / JCM 11897 / OK10)
26 reactions and 48 genes.
The model assigns no subsystems; reactions are grouped by the KEGG pathway of their KEGG reaction, so a group may be only a fragment of its pathway. Arrows are two-way because the pipeline did not curate directions.

1. oxalosuccinate carboxy-lyase (2-oxoglutarate-forming), EC 1.1.1.41, 1.1.1.42, 4.1.1.-
   H(+) + oxalatosuccinate(3-) <-> CO(2) + 2-oxoglutarate  (intracellular)
   Genes: Saut_1113 or MetaCyc_GH0V_1147_MONOMER
   KEGG R00268

2. 2-oxoglutarate:ferredoxin oxidoreductase (decarboxylating), EC 1.2.7.3
   2 H(+) + CO(2) + 2 reduced ferredoxin + succinyl-CoA(5-) <-> CoA + 2 oxidized ferredoxin + 2-oxoglutarate  (intracellular)
   Genes: Saut_1118 or Saut_1119 or Saut_1120 or Saut_1121 or Saut_0486 or Saut_0554
   KEGG R01197

3. Isocitrate:NAD+ oxidoreductase (decarboxylating), EC 1.1.1.286, 1.1.1.41
   NAD(+) + isocitrate(3-) <-> NADH(2-) + CO(2) + 2-oxoglutarate  (intracellular)
   Genes: Saut_1113
   KEGG R00709

4. R00621, EC 1.2.4.2
   2 H(+) + 2-oxoglutarate + Thiamine diphosphate <-> CO(2) + 3-Carboxy-1-hydroxypropyl-ThPP  (intracellular)
   Genes: Saut_0486 or Saut_0554 or Saut_1118 or Saut_1119 or Saut_1120 or Saut_1121
   KEGG R00621

5. R03316, EC 1.2.4.2
   [Dihydrolipoyllysine-residue succinyltransferase] S-succinyldihydrolipoyllysine + Thiamine diphosphate <-> 3-Carboxy-1-hydroxypropyl-ThPP + Enzyme N6-(lipoyl)lysine  (intracellular)
   Genes: Saut_0486 or Saut_0554 or Saut_1118 or Saut_1119 or Saut_1120 or Saut_1121
   KEGG R03316

6. R03270, EC 1.2.4.1
   H(+) + [Dihydrolipoyllysine-residue acetyltransferase] S-acetyldihydrolipoyllysine + Thiamine diphosphate <-> 2-Hydroxyethyl-ThPP + Enzyme N6-(lipoyl)lysine  (intracellular)
   Genes: Saut_0483 or Saut_0484 or Saut_0557 or Saut_0558 or Saut_0485 or Saut_0486 or Saut_0554 or Saut_0559 or Saut_1939 or Saut_1940 or Saut_1941 or Saut_1942
   KEGG R03270

7. pyruvate:thiamin diphosphate acetaldehydetransferase (decarboxylating), EC 1.2.4.1, 2.2.1.6, 4.1.1.1
   H(+) + H(+) + pyruvate + Thiamine diphosphate <-> CO(2) + 2-Hydroxyethyl-ThPP  (intracellular)
   Genes: Saut_0483 or Saut_0484 or Saut_0557 or Saut_0558 or Saut_1091 or Saut_1092 or Saut_0485 or Saut_0486 or Saut_0554 or Saut_0559 or Saut_1939 or Saut_1940 or Saut_1941 or Saut_1942 or MetaCyc_GH0V_494_MONOMER or MetaCyc_GH0V_495_MONOMER or MetaCyc_GH0V_569_MONOMER or MetaCyc_GH0V_570_MONOMER
   KEGG R00014

8. ATP:oxaloacetate carboxy-lyase (transphosphorylating;phosphoenolpyruvate-forming), EC 4.1.1.49
   CO(2) + ADP + phosphoenolpyruvate <-> ATP + oxaloacetate  (intracellular)
   Genes: Saut_0553 or MetaCyc_GH0V_564_MONOMER
   KEGG R00341

9. acetyl-CoA:oxaloacetate C-acetyltransferase [(pro-S)-carboxymethyl-forming, ADP-phosphorylating], EC 2.3.3.8, 4.1.3.6
   CoA + citrate + ATP <-> acetyl-CoA(4-) + oxaloacetate + ADP + phosphate  (intracellular)
   Genes: Saut_1577 or Saut_1578 or Saut_1224 or MetaCyc_GH0V_1617_MONOMER or MetaCyc_GH0V_1618_MONOMER
   KEGG R00352

10. acetyl-CoA:enzyme N6-(dihydrolipoyl)lysine S-acetyltransferase, EC 2.3.1.12
   dihydrolipoylprotein + acetyl-CoA(4-) <-> CoA + [Dihydrolipoyllysine-residue acetyltransferase] S-acetyldihydrolipoyllysine  (intracellular)
   Genes: Saut_0485 or Saut_0559 or Saut_0483 or Saut_0484 or Saut_0486 or Saut_0554 or Saut_0557 or Saut_0558 or Saut_1939 or Saut_1940 or Saut_1941 or Saut_1942
   KEGG R02569

11. pyruvate:ferredoxin 2-oxidoreductase (CoA-acetylating), EC 1.2.7.-, 1.2.7.1
   H(+) + CO(2) + reduced ferredoxin + acetyl-CoA(4-) <-> CoA + oxidized ferredoxin + pyruvate  (intracellular)
   Genes: Saut_1939 or Saut_1940 or Saut_1941 or Saut_1942 or Saut_0483 or Saut_0484 or Saut_0485 or Saut_0486 or Saut_0554 or Saut_0557 or Saut_0558 or Saut_0559 or MetaCyc_GH0V_1989_MONOMER or MetaCyc_GH0V_1990_MONOMER
   KEGG R01196

12. Pyruvate:carbon-dioxide ligase (ADP-forming), EC 6.4.1.1
   pyruvate + ATP + bicarbonate <-> H(+) + oxaloacetate + ADP + phosphate  (intracellular)
   Genes: Saut_1375 or Saut_1374 or Saut_1376 or MetaCyc_GH0V_1410_MONOMER
   KEGG R00344

13. (S)-malate:NAD+ oxidoreductase, EC 1.1.1.299, 1.1.1.37, 1.1.1.38
   H(+) + NADH(2-) + oxaloacetate <-> NAD(+) + (S)-malate  (intracellular)
   Genes: Saut_1114 or MetaCyc_GH0V_1148_MONOMER
   KEGG R00342

14. (S)-malate hydro-lyase (fumarate-forming), EC 4.2.1.2
   H2O + fumarate(2-) <-> (S)-malate  (intracellular)
   Genes: Saut_1115 or MetaCyc_GH0V_1149_MONOMER
   KEGG R01082

15. enzyme N6-(dihydrolipoyl)lysine:NAD+ oxidoreductase, EC 1.8.1.4
   H(+) + NADH(2-) + Enzyme N6-(lipoyl)lysine <-> dihydrolipoylprotein + NAD(+)  (intracellular)
   Genes: Saut_0486 or Saut_0554 or Saut_1118 or Saut_1119 or Saut_1120 or Saut_1121 or Saut_0483 or Saut_0484 or Saut_0485 or Saut_0557 or Saut_0558 or Saut_0559 or Saut_1939 or Saut_1940 or Saut_1941 or Saut_1942
   KEGG R07618

16. succinyl-CoA:enzyme N6-(dihydrolipoyl)lysine S-succinyltransferase, EC 2.3.1.61
   dihydrolipoylprotein + succinyl-CoA(5-) <-> CoA + [Dihydrolipoyllysine-residue succinyltransferase] S-succinyldihydrolipoyllysine  (intracellular)
   Genes: Saut_0486 or Saut_0554 or Saut_1118 or Saut_1119 or Saut_1120 or Saut_1121
   KEGG R02570

17. acetyl-CoA:oxaloacetate C-acetyltransferase (thioester-hydrolysing), EC 2.3.3.1, 2.3.3.3, 4.1.3.7
   H2O + acetyl-CoA(4-) + oxaloacetate <-> H(+) + CoA + citrate  (intracellular)
   Genes: Saut_1577 or Saut_1578 or Saut_1224
   KEGG R00351

18. citrate hydro-lyase (cis-aconitate-forming), EC 4.2.1.3, 4.2.1.4
   H2O + cis-aconitate(3-) <-> citrate  (intracellular)
   Genes: Saut_1107 or MetaCyc_GH0V_1141_MONOMER
   KEGG R01325

19. GTP:oxaloacetate carboxy-lyase (adding GTP;phosphoenolpyruvate-forming), EC 4.1.1.32
   H(+) + oxaloacetate + GTP <-> CO(2) + GDP(2-) + phosphoenolpyruvate  (intracellular)
   Genes: Saut_0553
   KEGG R00431

20. ITP:oxaloacetate carboxy-lyase (adding ITP; phosphoenolpyruvate-forming), EC 4.1.1.32, 4.1.1.49
   H(+) + CO(2) + phosphoenolpyruvate + IDP <-> ITP(3-) + oxaloacetate  (intracellular)
   Genes: Saut_0553
   KEGG R00726

21. Succinate:CoA ligase (IDP-forming), EC 6.2.1.4
   H(+) + phosphate + IDP + succinyl-CoA(5-) <-> CoA + succinate(2-) + ITP(3-)  (intracellular)
   Genes: Saut_1116 or Saut_1117
   KEGG R00727

22. Succinate:CoA ligase (ADP-forming), EC 6.2.1.4, 6.2.1.5
   ADP + phosphate + succinyl-CoA(5-) <-> CoA + succinate(2-) + ATP  (intracellular)
   Genes: Saut_1116 or Saut_1117
   KEGG R00405

23. Succinate:CoA ligase (GDP-forming), EC 6.2.1.4
   H(+) + CoA + succinate(2-) + GTP <-> GDP(2-) + phosphate + succinyl-CoA(5-)  (intracellular)
   Genes: Saut_1116 or Saut_1117
   KEGG R00432

24. Succinate:ubiquinone oxidoreductase, EC 1.3.5.1
   succinate(2-) + Ubiquinone <-> Ubiquinol + fumarate(2-)  (intracellular)
   Genes: Saut_0047 or Saut_1256 or Saut_1257
   KEGG R02164

25. Isocitrate:NADP+ oxidoreductase, EC 1.1.1.42
   H(+) + oxalatosuccinate(3-) + NADPH <-> NADP(+) + isocitrate(3-)  (intracellular)
   Genes: Saut_1113
   KEGG R01899

26. isocitrate hydro-lyase (cis-aconitate-forming), EC 4.2.1.3
   H2O + cis-aconitate(3-) <-> isocitrate(3-)  (intracellular)
   Genes: Saut_1107
   KEGG R01900

Genes: Saut_0483, Saut_0484, Saut_0557, Saut_0558, Saut_1091, Saut_1092, Saut_0485, Saut_0486, Saut_0554, Saut_0559, Saut_1939, Saut_1940, Saut_1941, Saut_1942, MetaCyc_GH0V_494_MONOMER, MetaCyc_GH0V_495_MONOMER, MetaCyc_GH0V_569_MONOMER, MetaCyc_GH0V_570_MONOMER, Saut_1118, Saut_1119, Saut_1120, Saut_1121, Saut_0553, MetaCyc_GH0V_564_MONOMER, MetaCyc_GH0V_1989_MONOMER, MetaCyc_GH0V_1990_MONOMER, Saut_1116, Saut_1117, Saut_1113, MetaCyc_GH0V_1147_MONOMER, Saut_1577, Saut_1578, Saut_1224, MetaCyc_GH0V_1617_MONOMER, MetaCyc_GH0V_1618_MONOMER, Saut_1115, MetaCyc_GH0V_1149_MONOMER, Saut_1107, MetaCyc_GH0V_1141_MONOMER, Saut_1114, MetaCyc_GH0V_1148_MONOMER, Saut_1375, Saut_1374, Saut_1376, MetaCyc_GH0V_1410_MONOMER, Saut_0047, Saut_1256, Saut_1257